KBase model GCF_000815185.1: Folate biosynthesis
Organism: Xanthomonas sacchari
12 reactions and 12 genes.
The model file names no subsystems; reactions are grouped by the subsystem or pathway that their identifiers have in BiGG, VMH, KEGG or MetaCyc, so a group may be only a fragment of its pathway.

1. chorismate:L-glutamine aminotransferase (rxn01257_c0), EC 2.6.1.85
   L-Glutamine + Chorismate ⇌ L-Glutamate + ADC  (cytosol)
   Genes: SB85_RS11120 or SB85_RS11120 or SB85_RS07505

2. 7,8-dihydropteroate:L-glutamate ligase (ADP-forming) (rxn01603_c0), EC 6.3.2.12, 6.3.2.17
   ATP + L-Glutamate + Dihydropteroate → ADP + Phosphate + H+ + Dihydrofolate  (cytosol)
   Genes: SB85_RS07865

3. Tetrahydrofolate:L-glutamate gamma-ligase (ADP-forming) (rxn00689_c0), EC 6.3.2.17
   ATP + L-Glutamate + Tetrahydrofolate → ADP + Phosphate + H+ + THF-L-glutamate  (cytosol)
   Genes: SB85_RS07865

4. 4-amino-4-deoxychorismate pyruvate-lyase (rxn03841_c0), EC 4.1.3.38
   ADC → Pyruvate + H+ + ABEE  (cytosol)
   Genes: SB85_RS06685

5. 2-amino-4-hydroxy-6-hydroxymethyl-7,8-dihydropteridine:4-aminobenzoate 2-amino-4-hydroxydihydropteridine-6-methenyltransferase (rxn02200_c0), EC 2.5.1.15
   ABEE + 6-hydroxymethyl dihydropterin → H2O + Dihydropteroate  (cytosol)

6. GTP 8,9-hydrolase (rxn00302_c0), EC 3.5.4.16
   H2O + GTP → Formamidopyrimidine nucleoside triphosphate  (cytosol)
   Genes: SB85_RS13250 or SB85_RS01050

7. formamidopyrimidine nucleoside triphosphate amidohydrolase (rxn03419_c0), EC 3.5.4.16
   H2O + Formamidopyrimidine nucleoside triphosphate ⇌ Formate + H+ + 2,5-Diaminopyrimidine nucleoside triphosphate  (cytosol)
   Genes: SB85_RS13250 or SB85_RS01050

8. 2,5-Diaminopyrimidine nucleoside triphosphate mutase (rxn03421_c0), EC 3.5.4.16
   2,5-Diaminopyrimidine nucleoside triphosphate ⇌ 2,5-Diamino-6-(5'-triphosphoryl-3',4'-trihydroxy-2'-oxopentyl)- amino-4-oxopyrimidine  (cytosol)
   Genes: SB85_RS13250 or SB85_RS01050

9. 2-Amino-4-hydroxy-6-(erythro-1,2,3-trihydroxypropyl) dihydropteridine triphosphate hydrolase (rxn03174_c0), EC 3.5.4.16
   2,5-Diamino-6-(5'-triphosphoryl-3',4'-trihydroxy-2'-oxopentyl)- amino-4-oxopyrimidine → H2O + 7,8-Dihydroneopterin 3'-triphosphate  (cytosol)
   Genes: SB85_RS13250 or SB85_RS01050

10. 2-Amino-4-hydroxy-6-(erythro-1,2,3-trihydroxypropyl) dihydropteridine triphosphate phosphohydrolase (alkaline optimum) (rxn03167_c0), EC 3.1.3.1
   3 H2O + 7,8-Dihydroneopterin 3'-triphosphate → 3 Phosphate + 3 H+ + Dihydroneopterin  (cytosol)
   Genes: SB85_RS01445 and SB85_RS01090 and SB85_RS05985

11. 2-amino-4-hydroxy-6-(D-erythro-1,2,3-trihydroxypropyl)-7,8-dihydropteridine glycolaldehyde-lyase (rxn02504_c0), EC 4.1.2.25
   Dihydroneopterin ⇌ Glycolaldehyde + 6-hydroxymethyl dihydropterin  (cytosol)
   Genes: SB85_RS15100

12. ATP:2-amino-4-hydroxy-6-hydroxymethyl-7,8-dihydropteridine 6'-pyrophosphotransferase (rxn02503_c0), EC 2.7.6.3
   ATP + 6-hydroxymethyl dihydropterin ⇌ AMP + H+ + 2-Amino-4-hydroxy-6-hydroxymethyl-7-8-dihydropteridinediphosphate  (cytosol)
   Genes: SB85_RS16780 and SB85_RS01065